One carbon pool by folate in Kineococcus radiotolerans SRS30216 = ATCC BAA-149
Subsystem of KBase model GCF_000017305.1, a genome-scale metabolic model of Kineococcus radiotolerans SRS30216 = ATCC BAA-149. It holds 7 reactions and 7 genes.
The model file names no subsystems; reactions are grouped by the subsystem or pathway that their identifiers have in BiGG, VMH, KEGG or MetaCyc, so a group may be only a fragment of its pathway.

1. 5-methyltetrahydrofolate:NADP+ oxidoreductase (rxn00910_c0), EC 1.5.1.20
   NADP + 5-Methyltetrahydrofolate ⇌ NADPH + H+ + 5-10-Methylenetetrahydrofolate  (cytosol)
   Genes: KRAD_RS06445 and KRAD_RS05255

2. 5,10-methylenetetrahydrofolate:NADP+ oxidoreductase (rxn00907_c0), EC 1.5.1.5
   NADP + 5-10-Methylenetetrahydrofolate ⇌ NADPH + 5-10-Methenyltetrahydrofolate  (cytosol)
   Genes: KRAD_RS13980

3. 5,10-Methenyltetrahydrofolate 5-hydrolase(decyclizing) (rxn01211_c0), EC 3.5.4.9
   H2O + 5-10-Methenyltetrahydrofolate ⇌ H+ + 10-Formyltetrahydrofolate  (cytosol)
   Genes: KRAD_RS13980

4. 5-methyltetrahydrofolate:NAD+ oxidoreductase (rxn04954_c0), EC 1.5.1.20
   NAD + 5-Methyltetrahydrofolate ⇌ NADH + H+ + 5-10-Methylenetetrahydrofolate  (cytosol)
   Genes: KRAD_RS06445 and KRAD_RS05255

5. 5-Formyltetrahydrofolate cyclo-ligase (ADP-forming) (rxn01653_c0), EC 6.3.3.2
   ATP + 5-Formyltetrahydrofolate → ADP + Phosphate + 5-10-Methenyltetrahydrofolate  (cytosol)
   Genes: KRAD_RS15490

6. 5,6,7,8-Tetrahydrofolate:NADP+ oxidoreductase (rxn00686_c0), EC 1.5.1.3
   NADP + Tetrahydrofolate ⇌ NADPH + H+ + Dihydrofolate  (cytosol)
   Genes: KRAD_RS11570 and KRAD_RS00940 and KRAD_RS15760

7. Dihydrofolate:NADP+ oxidoreductase (rxn01602_c0), EC 1.5.1.3
   NADP + Dihydrofolate ⇌ NADPH + H+ + Folate  (cytosol)
   Genes: KRAD_RS11570 and KRAD_RS00940 and KRAD_RS15760

Genes: KRAD_RS06445, KRAD_RS05255, KRAD_RS13980, KRAD_RS15490, KRAD_RS11570, KRAD_RS00940, KRAD_RS15760